Galactose metabolism - Pseudomonas simiae PICF7
KEGG pathway pff00052
Organism: Pseudomonas simiae PICF7 (Prokaryotes > Bacteria > other Gammaproteobacteria > Pseudomonas)
The steps and any description are KEGG's general ones. This genome's genes are matched to them by orthology.
Only part of this genome's gene assignments is listed here.
Class: Metabolism > Carbohydrate metabolism

[Reactions]
- D-Galactose <=> alpha-D-Galactose (R10619, EC 5.1.3.3). Catalysed by aldose 1-epimerase: PFLUOLIPICF726360.
- Galactitol => D-Tagatose. Galactitol + NAD+ <=> D-Tagatose + NADH + H+ (R02928, EC 1.1.1.16). Catalysed by galactitol 2-dehydrogenase / sorbitol dehydrogenase: PFLUOLIPICF725870.

[Modules complete in this genome]
- Galactonate degradation, De Ley-Doudoroff pathway, galactonate => glycerate-3P (M00552)
